Monobactam biosynthesis - Azospirillum sp. TSA2s
KEGG pathway azp00261
Organism: Azospirillum sp. TSA2s (Prokaryotes > Bacteria > Alphaproteobacteria > Azospirillum)
Genes are placed on KEGG's reference pathway by orthology. The organism may not use every step.
Only part of this genome's gene assignments is listed here.
Class: Metabolism > Biosynthesis of other secondary metabolites

Monobactams are beta-lactam antibiotics containing a monocyclic beta-lactam nucleus, which is structurally different from penicillin and cephalosporin core structures with another fused ring. This diagram shows biosynthesis of nocardicin A, a naturally occurring monobactam, via the pentapeptide formed by condensation of L-4-hydroxyphenylglycine (L-pHPG), L-arginine and L-serine. Other naturally occurring monobactams are also shown but the biosynthetic pathway is not yet fully characterized. Sulfazecin and other 3-aminomonobactamic acid derivatives are derived from serine or threonine, and tabtoxinine-beta-lactam is a phytotoxin. Aztreonam, a synthetic monobactam originally isolated as SQ 26,180 from Chromobacterium violaceum, is the first clinically used monobactam.

## Reactions
Sulfate => Adenylyl sulfate. ATP + Sulfate <=> Diphosphate + Adenylyl sulfate (R00529, EC 2.7.7.4). Catalysed by bifunctional enzyme CysN/CysC: cysN (E6C67_04155), cysC (E6C67_31830).
